Inorganic Ion Transport and Metabolism in Rubrobacter aplysinae RV113
Subsystem of EMBL GEMs Rubrobacter aplysinae RV113, a genome-scale metabolic model of Rubrobacter aplysinae RV113. It holds 35 reactions and 18 genes.
The model file names no subsystems; reactions are grouped by the subsystem or pathway that their identifiers have in BiGG, VMH, KEGG or MetaCyc, so a group may be only a fragment of its pathway.

reaction | equation | compartment | EC | gene rule | PMID
CAt6pp: Calcium / sodium antiporter (1:1) | Calcium [cytosol] + Sodium [periplasm] <-> Sodium [cytosol] + Calcium [periplasm] | several | - | WP_047865210.1 | -
CU1Opp: Cuprous Oxidase (Cu+1) | 4 Cu+ + 4 H+ + O2 -> 4 Cu2+ + 2 H2O | periplasm | 1.16.3 | WP_047864653.1 | -
CU2tpp: Copper transport in via permease (no H+) | Cu2+ [periplasm] -> Cu2+ [cytosol] | several | - | WP_047866269.1 | -
CU2abcpp: Copper (Cu+2) ABC transporter (periplasm) | ATP [cytosol] + Cu2+ [cytosol] + H2O [cytosol] -> ADP [cytosol] + H+ [cytosol] + Phosphate [cytosol] + Cu2+ [periplasm] | several | 3.6.3.4 | WP_047865394.1 | -
FDMO2: FMNH2-dependent monooxygenase (methanesulfonate) | Reduced FMN + Methanesulfonate + O2 -> Formaldehyde + FMN + H+ + H2O + Sulfite | cytosol | 1.14.14.5 | WP_047866673.1 | -
FEENTERabcpp: Fe-enterobactin transport via ABC system (periplasm) | ATP [cytosol] + H2O [cytosol] + Fe-enterobactin [periplasm] -> ADP [cytosol] + Fe-enterobactin [cytosol] + H+ [cytosol] + Phosphate [cytosol] | several | 3.6.3.34 | - | -
FEENTERR2: Fe-enterobactin reduction (Fe(III)-unloading) | 2 Fe-enterobactin + Reduced FMN -> 2 Enterochelin + 2 Fe2+ + FMN + 2 H+ | cytosol | - | - | -
FE2t3pp: Iron (Fe+2) transport out via proton antiport (periplasm) | Fe2+ [cytosol] + H+ [periplasm] -> H+ [cytosol] + Fe2+ [periplasm] | several | - | WP_047864388.1 | -
FE2abcpp: Iron (II) transport via ABC system (periplasm) | ATP [cytosol] + H2O [cytosol] + Fe2+ [periplasm] -> ADP [cytosol] + Fe2+ [cytosol] + H+ [cytosol] + Phosphate [cytosol] | several | - | WP_084709514.1 | -
FE2tpp: Iron (+2) transport in via permease (no H+) | Fe2+ [periplasm] -> Fe2+ [cytosol] | several | - | WP_047866269.1 | -
FEROpp: Ferroxidase | 4 Fe2+ + 4 H+ + O2 -> 4 Fe3+ + 2 H2O | periplasm | 1.16.3.1 | WP_047864653.1 | -
FEENTERtex: Enterochelin transport (secretion periplasm) | Enterochelin [periplasm] + H+ [periplasm] -> H+ [cytosol] + Enterochelin [extracellular space] | several | - | WP_084709313.1 | -
HG2abcpp: Mercury (Hg+2) ABC transporter (periplasm) | ATP [cytosol] + H2O [cytosol] + Hg2+ [cytosol] -> ADP [cytosol] + H+ [cytosol] + Phosphate [cytosol] + Hg2+ [periplasm] | several | - | WP_047865394.1 | -
HG2t3pp: Mercury (Hg+2) transport out via proton antiport (periplasm) | Hg2+ [cytosol] + H+ [periplasm] -> H+ [cytosol] + Hg2+ [periplasm] | several | - | WP_047864388.1 | -
NAt3pp: Sodium transport out via proton antiport (cytoplasm to periplasm) | Sodium [cytosol] + H+ [periplasm] -> H+ [cytosol] + Sodium [periplasm] | several | - | WP_084709527.1 | -
NH4tpp: Ammonia reversible transport (periplasm) | Ammonium [periplasm] <-> Ammonium [cytosol] | several | - | none (spontaneous) | -
NO2t2rpp: Nitrite transport in via proton symport, reversible (periplasm) | H+ [periplasm] + Nitrite [periplasm] <-> H+ [cytosol] + Nitrite [cytosol] | several | - | WP_053058064.1 | -
O2tpp: O2 transport via diffusion (periplasm) | O2 [periplasm] <-> O2 [cytosol] | several | - | none (spontaneous) | -
PIuabcpp: Phosphate transport via ABC system (uptake, periplasm) | ATP [cytosol] + H2O [cytosol] + Phosphate [periplasm] -> ADP [cytosol] + H+ [cytosol] + 2 Phosphate [cytosol] | several | 3.6.3.27 | WP_047864614.1 and WP_047864714.1 and WP_053057685.1 and WP_084709313.1 | -
CD2abcpp: Cadmium (Cd+2) ABC transporter (periplasm) | ATP [cytosol] + Cadmium [cytosol] + H2O [cytosol] -> ADP [cytosol] + H+ [cytosol] + Phosphate [cytosol] + Cadmium [periplasm] | several | 3.6.3.46 | WP_047865394.1 | -
CD2tpp: Cadmium (+2) transport in via permease (no H+) | Cadmium [periplasm] -> Cadmium [cytosol] | several | - | WP_047866269.1 | -
CD2t3pp: Cadmium (Cd+2) transport out via proton antiport (periplasm) | Cadmium [cytosol] + H+ [periplasm] -> H+ [cytosol] + Cadmium [periplasm] | several | - | WP_047863863.1 or WP_047864388.1 | -
COBALT2abcpp: Cobalt (Co+2) ABC transporter (periplasm) | ATP [cytosol] + Co2+ [cytosol] + H2O [cytosol] -> ADP [cytosol] + H+ [cytosol] + Phosphate [cytosol] + Co2+ [periplasm] | several | - | WP_047865394.1 or WP_047865512.1 | -
COBALT2tpp: Cobalt transport in via permease (no H+) | Co2+ [periplasm] -> Co2+ [cytosol] | several | - | WP_047866269.1 | -
COBALT2t3pp: Cobalt (Co+2) transport out via proton antiport (periplasm) | Co2+ [cytosol] + H+ [periplasm] -> H+ [cytosol] + Co2+ [periplasm] | several | - | WP_047863863.1 or WP_047864388.1 | -
Kt2pp: Potassium transport in via proton symport (periplasm) | H+ [periplasm] + Potassium [periplasm] -> H+ [cytosol] + Potassium [cytosol] | several | - | WP_047865576.1 or (WP_047865576.1 and WP_047865577.1) | -
Kt3pp: Potassium transport out via proton antiport (periplasm) | Potassium [cytosol] + H+ [periplasm] -> H+ [cytosol] + Potassium [periplasm] | several | - | WP_084709401.1 | -
MN2t3pp: Manganese (Mn+2) transport out via proton antiport (periplasm) | Mn2+ [cytosol] + H+ [periplasm] -> H+ [cytosol] + Mn2+ [periplasm] | several | - | WP_047863863.1 or WP_047864388.1 | -
MN2tpp: Manganese transport in via permease (no H+) | Mn2+ [periplasm] -> Mn2+ [cytosol] | several | - | WP_047866269.1 | -
NI2abcpp: Nickle (Ni+2) ABC transporter (periplasm) | ATP [cytosol] + H2O [cytosol] + Nickel [cytosol] -> ADP [cytosol] + H+ [cytosol] + Phosphate [cytosol] + Nickel [periplasm] | several | 3.6.3.24 | WP_047865394.1 | -
NI2tpp: Nickel (+2) transport in via permease (no H+) | Nickel [periplasm] -> Nickel [cytosol] | several | - | - | -
NI2t3pp: Nickle (Ni+2) transport out via proton antiport (periplasm) | Nickel [cytosol] + H+ [periplasm] -> H+ [cytosol] + Nickel [periplasm] | several | - | WP_047863863.1 or WP_047864388.1 | -
ZN2abcpp: Zinc (Zn+2) ABC transporter, efflux (periplasm) | ATP [cytosol] + H2O [cytosol] + Zinc [cytosol] -> ADP [cytosol] + H+ [cytosol] + Phosphate [cytosol] + Zinc [periplasm] | several | 3.6.3.5 | WP_047865394.1 | -
ZN2tpp: Zinc transport in via permease (no H+) | Zinc [periplasm] -> Zinc [cytosol] | several | - | WP_047866269.1 | -
ZN2t3pp: Zinc (Zn+2) transport out via proton antiport (periplasm) | Zinc [cytosol] + H+ [periplasm] -> H+ [cytosol] + Zinc [periplasm] | several | - | WP_047863863.1 or WP_047864388.1 | -

Genes: WP_047865210.1, WP_047865394.1, WP_047863863.1, WP_047864388.1, WP_047866269.1, WP_047865512.1, WP_047864653.1, WP_047866673.1, WP_084709514.1, WP_084709313.1, WP_047865576.1, WP_047865577.1, WP_084709401.1, WP_084709527.1, WP_053058064.1, WP_047864614.1, WP_047864714.1, WP_053057685.1